Nitrogen metabolism in Pseudohaemophilus parahaemolyticus
Subsystem of 735.10 (emmamglass/ProbioticsAndWomensHealth), a genome-scale metabolic model of Pseudohaemophilus parahaemolyticus. It holds 4 reactions and 10 genes.
The model file names no subsystems; reactions are grouped by the subsystem or pathway that their identifiers have in BiGG, VMH, KEGG or MetaCyc, so a group may be only a fragment of its pathway.
Gene identifiers with a prefix, such as hpaa:E5Q53_04495, appear to be sequence matches in KEGG and can belong to other species.

- Carbamate + ATP ⇌ Carbamoylphosphate + ADP in the cytosol. ATP:carbamate phosphotransferase (EC 2.7.2.2), encoded by hpaa:E5Q53_04495 or haxi:HAALTHF_04080n.
- 6 Cytochrome c3+ + 2 H2O + NH3 ⇌ Nitrite + 6 Cytochrome c2+ + 7 H+ in the cytosol. ammonia:ferricytochrome-c oxidoreductase (EC 1.7.2.2), encoded by daf:Desaf_1049 or cbra:A6J81_15195 or senc:SEET0819_05220 or dmt:DESME_10930 or hpaa:E5Q53_02305 or hpaa:E5Q53_03040 or prag:EKN56_20175.
- H+ + Nitrite + Cytochrome c2+ ⇌ NO + H2O + Cytochrome c3+ in the cytosol. Nitrite Reductase (No-Forming) (EC 1.7.2.1), encoded by hpaa:E5Q53_04640.
- Oxidized azurin + H2O + NO ⇌ Reduced azurin + H+ + Nitrite in the cytosol. Nitric-Oxide:Oxidized Azurin Oxidoreductase (EC 1.7.2.1), encoded by hpaa:E5Q53_04640.